Gut microbiome atlas model msp_0427: Glycolysis / Gluconeogenesis
Organism: [Eubacterium] sp. CAG:786 (metagenomic species pangenome msp_0427)
22 reactions.
The model file names no subsystems; reactions are grouped by the subsystem or pathway that their identifiers have in BiGG, VMH, KEGG or MetaCyc, so a group may be only a fragment of its pathway.

reaction | equation | compartment | EC | gene rule | PMID
rxn00175: Acetate:CoA ligase (AMP-forming) | ATP + CoA + Acetate + H+ → PPi + AMP + Acetyl-CoA | cytosol | 6.2.1.1 | - | -
rxn00305: GTP:oxaloacetate carboxy-lyase (transphosphorylating) | Oxaloacetate + GTP + H+ → CO2 + GDP + Phosphoenolpyruvate | cytosol | 4.1.1.32 | - | -
rxn00148: ATP:pyruvate O2-phosphotransferase | ADP + Phosphoenolpyruvate → ATP + Pyruvate | cytosol | 2.7.1.40 | - | -
rxn00011: pyruvate:thiamin diphosphate acetaldehydetransferase | Pyruvate + TPP + H+ → CO2 + 2-Hydroxyethyl-ThPP | cytosol | 1.2.4.1, 2.2.1.6, 4.1.1.1 | - | -
rxn13974: pyruvate:ferredoxin 2-oxidoreductase (CoA-acetylating) | CoA + Pyruvate + 2 Oxidizedferredoxin → CO2 + Acetyl-CoA + 2 H+ + 2 Reducedferredoxin | cytosol | 1.2.7.1 | - | -
rxn00459: 2-Phospho-D-glycerate hydro-lyase | 2-Phospho-D-glycerate ⇌ H2O + Phosphoenolpyruvate | cytosol | 4.2.1.11 | - | -
rxn00519: ITP:oxaloacetate carboxy-lyase (transphosphorylating) | Oxaloacetate + H+ + ITP → CO2 + Phosphoenolpyruvate + IDP | cytosol | 4.1.1.32 | - | -
rxn00536: Ethanol:NADP+ oxidoreductase | NADP + Ethanol ⇌ NADPH + H+ + Acetaldehyde | cytosol | 1.1.1.2, 1.1.1.71 | - | -
rxn00543: Ethanol:NAD+ oxidoreductase | NAD + Ethanol ⇌ NADH + H+ + Acetaldehyde | cytosol | 1.1.1.1, 1.1.1.71 | - | -
rxn00704: alpha-D-Glucose 1-phosphate 1,6-phosphomutase | Glucose-1-phosphate ⇌ D-glucose-6-phosphate | cytosol | 5.4.2.2, 5.4.2.5 | - | -
rxn01977: alpha-D-Glucose 6-phosphate ketol-isomerase | D-glucose-6-phosphate ⇌ beta-D-Glucose 6-phosphate | cytosol | 5.1.3.15, 5.3.1.9 | - | -
rxn02380: beta-D-Glucose 6-phosphate ketol-isomerase | beta-D-Glucose 6-phosphate ⇌ D-fructose-6-phosphate | cytosol | 5.3.1.9 | - | -
rxn00747: D-Glyceraldehyde-3-phosphate ketol-isomerase | Glyceraldehyde3-phosphate ⇌ Glycerone-phosphate | cytosol | 5.3.1.1 | - | -
rxn00781: D-Glyceraldehyde-3-phosphate:NAD+ oxidoreductase(phosphorylating) | NAD + Phosphate + Glyceraldehyde3-phosphate ⇌ NADH + 1,3-Bisphospho-D-glycerate | cytosol | 1.2.1.12, 1.2.1.13, 1.2.1.59 | - | -
rxn01100: ATP:3-phospho-D-glycerate 1-phosphotransferase | ADP + 1,3-Bisphospho-D-glycerate → ATP + H+ + 3-Phosphoglycerate | cytosol | 2.7.2.3 | - | -
rxn01106: 2-Phospho-D-glycerate 2,3-phosphomutase | 2-Phospho-D-glycerate ⇌ 3-Phosphoglycerate | cytosol | 5.4.2.1, 5.4.2.4 | - | -
rxn01171: alpha-D-Glucose 1-epimerase | D-Glucose ⇌ beta-D-Glucose | cytosol | 5.1.3.3 | - | -
rxn01169: ATP:D-glucose 6-phosphotransferase | ATP + beta-D-Glucose → ADP + beta-D-Glucose 6-phosphate | cytosol | 2.7.1.1, 2.7.1.2 | - | -
rxn06678: Protein-N(pai)-phosphohistidine:sugar N(pai)-phosphotransferase | H+ + Salicin + Protein N-pros-phosphohistidine → Salicin-6P + Protein histidine | cytosol | 2.7.1.69 | - | -
rxn03482: Salicin 6-phosphate glucohydrolase | H2O + Salicin-6P → beta-D-Glucose 6-phosphate + Saligenin | cytosol | 3.2.1.86 | - | -
rxn06860: Protein-N(pai)-phosphohistidine:sugar N(pai)-phosphotransferase | H+ + Ursin + Protein N-pros-phosphohistidine → Arbutin-6P + Protein histidine | cytosol | 2.7.1.69 | - | -
rxn03481: Arbutin 6-phosphate glucohydrolase | H2O + Arbutin-6P → Quinol + beta-D-Glucose 6-phosphate | cytosol | 3.2.1.86 | - | -